AGORA2 Salmonella enterica subsp enterica serovar Enteritidis str CVM 56 3991: Vitamin B6 metabolism
Organism: Salmonella enterica subsp enterica serovar Enteritidis str CVM 56 3991
13 reactions and 13 genes.

1. pyridoxine 5-phosphate synthase, EC 2.6.99.2
   3-Amino-2-oxopropyl phosphate + 1-deoxy-D-xylulose 5-phosphate => 2 H2O + H+ + Pyridoxine 5-phosphate + phosphate  (cytosol)
   Genes: 925128.3.3986.peg
   MetaNetX MNXR8716

2. Pyridoxine 5-Phosphate Oxidase, EC 1.4.3.5
   O2 + Pyridoxine 5-phosphate => Hydrogen peroxide + Pyridoxal 5-phosphate  (cytosol)
   Genes: 925128.3.4618.peg
   MetaNetX MNXR4138

3. Pyridoxal 5-Phosphate Phosphatase, EC 3.1.3.74
   H2O + Pyridoxal 5-phosphate => phosphate + Pyridoxal  (cytosol)
   Genes: 925128.3.1850_16.peg or 925128.3.4252_16.peg
   Rhea 20536; KEGG R00173; MetaNetX MNXR103368

4. Pyridoxal Kinase, EC 2.7.1.35
   ATP + Pyridoxal => ADP + H+ + Pyridoxal 5-phosphate  (cytosol)
   Genes: 925128.3.217_11.peg or 925128.3.4616_11.peg
   Rhea 10227; KEGG R00174; MetaNetX MNXR103361

5. pyridoxine 5-phosphate oxidase (anaerboic, EC 1.4.3.5
   NAD+ + Pyridoxine 5-phosphate => H+ + NADH + Pyridoxal 5-phosphate  (cytosol)

6. Erythronate 4-phosphate (4per) dehydrogenase, EC 1.1.1.290
   4-Phospho-D-erythronate + NAD+ <=> H+ + NADH + 2-Oxo-3-hydroxy-4-phosphobutanoate  (cytosol)
   Genes: 925128.3.369_3.peg
   MetaNetX MNXR4160

7. O-Phospho-4-hydroxy-L-threonine:2-oxoglutarate aminotransferase, EC 2.6.1.52
   L-glutamate + 2-Oxo-3-hydroxy-4-phosphobutanoate <=> 2-Oxoglutarate + O-Phospho-4-hydroxy-L-threonine  (cytosol)
   Genes: 925128.3.2594.peg
   MetaNetX MNXR32039

8. 4-Hydroxy-L-threonine synthase, EC 4.2.3.1
   H2O + O-Phospho-4-hydroxy-L-threonine => 4-Hydroxy-L-threonine + phosphate  (cytosol)
   Genes: SEEE3991_RS37200
   MetaNetX MNXR239

9. NAD-dependent threonine 4-phosphate dehydrogenase, EC 1.1.1.262
   NAD+ + O-Phospho-4-hydroxy-L-threonine <=> 2-Amino-3-oxo-4-phosphonooxybutyrate + H+ + NADH  (cytosol)
   Genes: 925128.3.894_6.peg
   MetaNetX MNXR85368

10. Pyridoxine biosynthesis glutamine amidotransferase, EC 2.4.2.-
   Glyceraldehyde 3-phosphate + L-glutamine + D-ribulose 5-phosphate(2-) => L-glutamate + 3 H2O + H+ + phosphate + Pyridoxal 5-phosphate  (cytosol)
   MetaNetX MNXR79873

11. Pyridoxamine Kinase, EC 2.7.1.35
   ATP + Pyridoxamine => ADP + H+ + Pyridoxamine 5-phosphate  (cytosol)
   Genes: SEEE3991_RS45405 or SEEE3991_RS25035
   Rhea 25107; KEGG R02493; MetaNetX MNXR103357

12. Pyridoxamine 5-Phosphate Oxidase, EC 1.4.3.5
   H2O + O2 + Pyridoxamine 5-phosphate => Hydrogen peroxide + Ammonium + Pyridoxal 5-phosphate  (cytosol)
   Genes: SEEE3991_RS45415
   MetaNetX MNXR84084

13. Pyridoxine Kinase, EC 2.7.1.35
   ATP + Pyridoxine => ADP + H+ + Pyridoxine 5-phosphate  (cytosol)
   Genes: SEEE3991_RS45405 or SEEE3991_RS25035
   Rhea 25111; KEGG R01909; MetaNetX MNXR103362